Glycine, serine and threonine metabolism in Levilactobacillus parabrevis ATCC 53295
Subsystem of Lactobacillus parabrevis ATCC 53295 (Tjmoutinho/Lactobacillus), a genome-scale metabolic model of Levilactobacillus parabrevis ATCC 53295. It holds 11 reactions and 10 genes.
The model file names no subsystems; reactions are grouped by the subsystem or pathway that their identifiers have in BiGG, VMH, KEGG or MetaCyc, so a group may be only a fragment of its pathway.

- ATP + Glycerate <=> ADP + H+ + 3-Phosphoglycerate in the cytosol. ATP:(R)-glycerate 3-phosphotransferase (EC 2.7.1.31), encoded by 1267003_._3_._peg_._54.
- NAD + 3-Phosphoglycerate <=> NADH + H+ + 3-Phosphonooxypyruvate in the cytosol. 3-Phospho-D-glycerate:NAD+ 2-oxidoreductase (EC 1.1.1.95), encoded by 1267003_._3_._peg_._108.
- NADP + Glycerate <=> NADPH + H+ + Hydroxypyruvate in the cytosol. D-Glycerate:NADP+ 2-oxidoreductase (EC 1.1.1.79, 1.1.1.81), encoded by 1267003_._3_._peg_._154 or 1267003_._3_._peg_._154.
- NAD + Glycerate <=> NADH + H+ + Hydroxypyruvate in the cytosol. D-Glycerate:NAD+ 2-oxidoreductase (EC 1.1.1.26, 1.1.1.29, 1.1.1.81), encoded by 1267003_._3_._peg_._154 or 1267003_._3_._peg_._154 or 1267003_._3_._peg_._154.
- ATP + L-Homoserine <=> ADP + H+ + O-Phospho-L-homoserine in the cytosol. ATP:L-homoserine O-phosphotransferase (EC 2.7.1.39), encoded by 1267003_._3_._peg_._590.
- NADP + Choline <=> NADPH + H+ + Betaine aldehyde in the cytosol. rxn12191 (EC 1.1.1.-, 1.1.1.1), encoded by 1267003_._3_._peg_._507 or 1267003_._3_._peg_._619 or 1267003_._3_._peg_._636 or 1267003_._3_._peg_._925.
- NAD + Choline <=> NADH + H+ + Betaine aldehyde in the cytosol. choline dehydrogenase (EC 1.1.1.1), encoded by 1267003_._3_._peg_._507 or 1267003_._3_._peg_._619 or 1267003_._3_._peg_._636 or 1267003_._3_._peg_._925.
- S-Adenosyl-homocysteine + H+ + Sarcosine => S-Adenosyl-L-methionine + Glycine in the cytosol. S-Adenosyl-L-methionine:glycine N-methyltransferase (EC 2.1.1.156, 2.1.1.162, 2.1.1.20), no gene assigned.
- H2O + Glycine + 5-10-Methylenetetrahydrofolate <=> L-Serine + Tetrahydrofolate in the cytosol. 5,10-Methylenetetrahydrofolate:glycine hydroxymethyltransferase (EC 2.1.2.1), encoded by 1267003_._3_._peg_._2180.
- Glycine + L-Arginine <=> Ornithine + Glycocyamine in the cytosol. L-Arginine:glycine amidinotransferase (EC 2.1.4.1), encoded by 1267003_._3_._peg_._1850.
- Homocysteine + BET => L-Methionine + Dimethylglycine in the cytosol. Trimethylaminoacetate:L-homosysteine S-methyltransferase (EC 2.1.1.5), no gene assigned.